Lysine degradation - Bradyrhizobium sp. C-145
KEGG pathway braz00310
Organism: Bradyrhizobium sp. C-145 (Prokaryotes > Bacteria > Alphaproteobacteria > Bradyrhizobium)
The steps and any description are KEGG's general ones. This genome's genes are matched to them by orthology.
Class: Metabolism > Amino acid metabolism

[Reactions]
  5-Oxopentanoate <=> Glutarate. 5-Oxopentanoate + NAD+ + H2O <=> Glutarate + NADH + H+ (R02401, EC 1.2.1.20). Catalysed by succinate-semialdehyde dehydrogenase / glutarate-semialdehyde dehydrogenase: LRP30_04595, LRP30_44000, LRP30_14545, LRP30_15695.
  Glutaryl-CoA => Crotonoyl-CoA. Glutaryl-CoA + Electron-transferring flavoprotein <=> Crotonoyl-CoA + Reduced electron-transferring flavoprotein + CO2 (R02488, EC 1.3.8.6). Catalysed by glutaryl-CoA dehydrogenase: LRP30_41820, LRP30_11085.
  Crotonoyl-CoA => (S)-3-Hydroxybutanoyl-CoA. (S)-3-Hydroxybutanoyl-CoA <=> Crotonoyl-CoA + H2O (R03026, EC 4.2.1.17). Catalysed by enoyl-CoA hydratase: LRP30_13000; 3-hydroxyacyl-CoA dehydrogenase / enoyl-CoA hydratase / 3-hydroxybutyryl-CoA epimerase: LRP30_40250, LRP30_09965.
  (S)-3-Hydroxybutanoyl-CoA <=> Acetoacetyl-CoA. (S)-3-Hydroxybutanoyl-CoA + NAD+ <=> Acetoacetyl-CoA + NADH + H+ (R01975, EC 1.1.1.35). Catalysed by 3-hydroxyacyl-CoA dehydrogenase / enoyl-CoA hydratase / 3-hydroxybutyryl-CoA epimerase: LRP30_40250, LRP30_09965.
  Acetoacetyl-CoA => Acetyl-CoA. 2 Acetyl-CoA <=> CoA + Acetoacetyl-CoA (R00238, EC 2.3.1.9). Catalysed by acetyl-CoA C-acetyltransferase: LRP30_24080, LRP30_28480, LRP30_28985, LRP30_04185, LRP30_05745, LRP30_39290, LRP30_40255, LRP30_09960, LRP30_41180, LRP30_41625, LRP30_12540, LRP30_43245, LRP30_15830, LRP30_16955, LRP30_17100.
  D-Lysine <=> 6-Amino-2-oxohexanoate (R13034). Catalysed by D-lysine oxidase: LRP30_18955.
  2-Oxoadipate => (R)-2-Hydroxyglutarate. 2-Oxoadipate + Oxygen <=> (R)-2-Hydroxyglutarate + CO2 (R13011, EC 1.13.11.93). Catalysed by 2-oxoadipate dioxygenase/decarboxylase: LRP30_32660.
  [Dihydrolipoyllysine-residue succinyltransferase] S-glutaryldihydrolipoyllysine => Glutaryl-CoA. Glutaryl-CoA + Enzyme N6-(dihydrolipoyl)lysine <=> CoA + [Dihydrolipoyllysine-residue succinyltransferase] S-glutaryldihydrolipoyllysine (R02571, EC 2.3.1.61). Catalysed by 2-oxoglutarate dehydrogenase E2 component (dihydrolipoamide succinyltransferase): odhB (LRP30_00940).
  Enzyme N6-(dihydrolipoyl)lysine => Enzyme N6-(lipoyl)lysine. Enzyme N6-(dihydrolipoyl)lysine + NAD+ <=> Enzyme N6-(lipoyl)lysine + NADH + H+ (R07618, EC 1.8.1.4). Catalysed by dihydrolipoyl dehydrogenase: lpdA (LRP30_00950), lpdA (LRP30_15335), lpdA (LRP30_15820), lpdA (LRP30_21475).
  L-Lysine <=> (3S)-3,6-Diaminohexanoate (R00461, EC 5.4.3.2). Catalysed by lysine 2,3-aminomutase: LRP30_19340.
  (S)-5-Amino-3-oxohexanoic acid => Acetoacetate + L-3-Aminobutyryl-CoA. (S)-5-Amino-3-oxohexanoic acid + Acetyl-CoA <=> L-3-Aminobutyryl-CoA + Acetoacetate (R10564, EC 2.3.1.247). Catalysed by 3-keto-5-aminohexanoate cleavage enzyme: LRP30_24515.
  Acetoacetate + Butanoyl-CoA => Acetoacetyl-CoA. Butanoyl-CoA + Acetoacetate <=> Butanoic acid + Acetoacetyl-CoA (R01365, EC 2.8.3.9). Catalysed by acetate CoA/acetoacetate CoA-transferase alpha subunit: LRP30_29690; acetate CoA/acetoacetate CoA-transferase beta subunit: LRP30_29695.
  D-Lysine <=> 6-Amino-2-oxohexanoate. D-Lysine + 2-Oxo acid <=> 6-Amino-2-oxohexanoate + D-Amino acid (R02851, EC 2.6.1.21). Catalysed by D-alanine transaminase: LRP30_04830.
  4-Trimethylammoniobutanal => 4-Trimethylammoniobutanoate. 4-Trimethylammoniobutanal + NAD+ + H2O <=> 4-Trimethylammoniobutanoate + NADH + H+ (R03283, EC 1.2.1.3). Catalysed by aldehyde dehydrogenase (NAD+): LRP30_34365, LRP30_04780, LRP30_11995, LRP30_15380, LRP30_15780.
